One subsystem of AGORA2 Bacillus atrophaeus ATCC 9372 2, a genome-scale metabolic model of Bacillus atrophaeus ATCC 9372 2, version 2.01: 8 reactions and 9 genes.

- N-Acetyl-beta-D-glucosaminyl-glycopeptide + UDP-D-galactose(2-) <-> beta-D-Galactosyl-1,4-N-acetyl-beta-D-glucosaminylglycopeptide + H+ + UDP in the cytosol. UDP-alpha-D-galactose:N-acetyl-beta-D-glucosaminylglycopeptide 4-beta-galactosyltransferase, encoded by WP_003326677.1.
- alpha-L-Fucoside + H2O <-> L-fucose + alcohol in the cytosol. alpha-L-fucoside fucohydrolase, encoded by WP_003325162.1 or WP_003325183.1 or BATR722_RS15165.
- CMP-N-acetyl-beta-neuraminate(2-) + alpha-N-acetylneuraminosyl-(2->3)-beta-D-galactosyl-(1->4)-beta-D-glucosylceramide(1-) <-> CMP + GD3 + H+ in the cytosol. CMP-N-acetylneuraminate:alpha-N-acetylneuraminyl-2,3-beta-D-galactoside alpha-2,8-N-acetylneuraminyltransferase, encoded by BATR722_RS08500.
- alpha-N-Acetylneuraminyl-2,3-beta-D-galactosyl-R + CMP-N-acetyl-beta-neuraminate(2-) <-> alpha-N-Acetylneuraminyl-2,8-alpha-N-acetylneuraminyl-2,3-beta-D- galactosyl-R + CMP + H+ in the cytosol. CMP-N-acetylneuraminate:alpha-N-acetylneuraminyl-2,3-beta-D-galactoside alpha-2,8-N-acetylneuraminyltransferase, encoded by BATR722_RS08500.
- N-acetylneuraminate + GT1b <-> GQ1 + H2O in the cytosol. Acylneuraminyl hydrolase, encoded by BATR722_RS06790.
- N-acetylneuraminate + D-galactosyl-N-acylsphingosine + H+ <-> N-Acetylneuraminyl-Galactosylceramide + H2O in the cytosol. Acylneuraminyl hydrolase, encoded by BATR722_RS06790.
- Acetyl-CoA + beta-D-Galactoside <-> 6-Acetyl-beta-D-galactoside + CoA in the cytosol. Acyl-CoA:beta-D-galactoside 6-acetyltransferase, encoded by WP_003326592.1.
- ganglioside GM1 + H2O <-> N-Acetyl-D-galactosaminyl-1,4-beta-N-acetylneuraminyl-2,3-alpha-D- galactosyl-1,4-beta-D-glucosylceramide + D-Galactose in the cytosol. D-Galactosyl-N-acetyl-D-galactosaminyl-(N-acetylneuraminyl)-D- galactosyl-D-glucosylceramide galactohydrolase, encoded by WP_003328386.1 or BATR722_RS10210.

Subsystem: N-glycan degradation